Transport in an organism or community that the file does not name
Subsystem of skm_prot (Jeanne-Got/conquests), a genome-scale metabolic model of an organism or community that the file does not name. It holds 59 reactions and 19 genes.
The model file names no subsystems; reactions are grouped by the subsystem or pathway that their identifiers have in BiGG, VMH, KEGG or MetaCyc, so a group may be only a fragment of its pathway.

1. L-arabinitol transport via passive diffusion
   L-arabinitol [cytoplasm] => L-arabinitol [extracellular space]

2. L-arginine transport via diffusion (extracellular to cytosol)
   L-argininium(1+) [extracellular space] => L-argininium(1+) [cytoplasm]
   Genes: HGNC:11057 or HGNC:11060 or HGNC:11061 or HGNC:14679

3. CoA transporter
   coenzyme A(4-) [cytoplasm] <=> coenzyme A(4-) [mitochondrion]
   Genes: HGNC:10986

4. formate mitochondrial transport
   formate [mitochondrion] <=> formate [cytoplasm]

5. fatty acid transport via diffusion
   palmitoleate [extracellular space] <=> palmitoleate [cytoplasm]
   Genes: HGNC:10996

6. Isoleucine mitochondrial transport
   L-isoleucine [cytoplasm] <=> L-isoleucine [mitochondrion]

7. L-lysine transport via diffusion (extracellular to cytosol)
   L-lysinium(1+) [extracellular space] => L-lysinium(1+) [cytoplasm]
   Genes: HGNC:11057 or HGNC:11060 or HGNC:11061 or HGNC:14679

8. ornithine transport via diffusion (extracellular to cytosol)
   ornithine [extracellular space] => ornithine [cytoplasm]
   Genes: HGNC:11057 or HGNC:11060 or HGNC:11061

9. Propionate transport, diffusion
   propionate [extracellular space] => propionate [cytoplasm]

10. Free diffusion
   ammonium [cytoplasm] <=> ammonium [mitochondrion]

11. folate transport by folate receptors
   folic acid [extracellular space] => folic acid [cytoplasm]
   Genes: HGNC:3791 or HGNC:3793 or HGNC:3795

12. folate transport via anion exchange
   folic acid [extracellular space] + hydroxide ion [cytoplasm] <=> folic acid [cytoplasm] + hydroxide ion [extracellular space]

13. 5-methyltetrahydrofolate transport via anion exchange
   5-methyltetrahydrofolate(2-) [extracellular space] + hydroxide ion [cytoplasm] <=> 5-methyltetrahydrofolate(2-) [cytoplasm] + hydroxide ion [extracellular space]

14. Postulated transport reaction
   propionyl-CoA(4-) [cytoplasm] <=> propionyl-CoA(4-) [mitochondrion]

15. Transport reaction
   L-alanine [cytoplasm] => L-alanine [mitochondrion]

16. Utilized transport
   glutathionate(1-) [cytoplasm] => glutathionate(1-) [extracellular space]

17. transport of acetylcarnitine from peroxisomes to cytosol
   O-acetyl-L-carnitine [peroxisome] <=> O-acetyl-L-carnitine [cytoplasm]
   Genes: HGNC:1421

18. Mitochondrial Carrier (MC) TCDB:2.A.29.8.3
   O-acetyl-L-carnitine [cytoplasm] + (R)-carnitine [mitochondrion] => O-acetyl-L-carnitine [mitochondrion] + (R)-carnitine [cytoplasm]
   Genes: HGNC:1421

19. Facilitated diffusion
   (R)-carnitine [cytoplasm] + O-palmitoleoylcarnitine [mitochondrion] <=> (R)-carnitine [mitochondrion] + O-palmitoleoylcarnitine [cytoplasm]

20. Mitochondrial Carrier (MC) TCDB:2.A.29.8.3
   (R)-carnitine [mitochondrion] + (R)-oleoylcarnitine [cytoplasm] => (R)-carnitine [cytoplasm] + (R)-oleoylcarnitine [mitochondrion]
   Genes: HGNC:1421

21. reversible transport of  L-Carnitine in peroxisome
   (R)-carnitine [cytoplasm] <=> (R)-carnitine [peroxisome]

22. transport of hexadecanedioc acid by diffusion
   hexadecanedioic acid [cytoplasm] <=> hexadecanedioic acid [endoplasmic reticulum]

23. uptake of vaccenic acid by cells
   ATP(4-) [cytoplasm] + coenzyme A(4-) [cytoplasm] + trans-vaccenate [extracellular space] => AMP(2-) [cytoplasm] + (11E)-octadecenoyl-CoA(4-) [cytoplasm] + diphosphate(3-) [cytoplasm]
   Genes: HGNC:10995 or HGNC:10996 or HGNC:10997 or HGNC:10998 or HGNC:11000

24. transport of succinate by diffusion
   succinate(2-) [peroxisome] <=> succinate(2-) [cytoplasm]

25. succinate transport, mitochondrial
   phosphate [mitochondrion] + succinate(2-) [cytoplasm] <=> phosphate [cytoplasm] + succinate(2-) [mitochondrion]
   Genes: HGNC:10980

26. Mitochondrial Carrier (MC) TCDB:2.A.29.2.2
   fumarate(2-) [cytoplasm] + succinate(2-) [mitochondrion] <=> fumarate(2-) [mitochondrion] + succinate(2-) [cytoplasm]

27. folate uptake into the enterocytes
   folic acid [extracellular space] + H+ [extracellular space] => folic acid [cytoplasm] + H+ [cytoplasm]
   Genes: HGNC:30521

28. PCHOLHSTDe
   phosphatidylcholine [cytoplasm] => phosphatidylcholine [extracellular space]

29. diffusion of sorbitol into the enterocytes
   sorbitol [extracellular space] => sorbitol [cytoplasm]

30. TAGHSTDe
   triglyceride [cytoplasm] => triglyceride [extracellular space]

31. transport of dATP into mitochondria
   dATP(4-) [cytoplasm] => dATP(4-) [mitochondrion]

32. transport of dCTP into mitochondria
   dCTP [cytoplasm] => dCTP [mitochondrion]

33. transport of DHAP into cytosol
   glycerone phosphate(2-) [mitochondrion] => glycerone phosphate(2-) [cytoplasm]

34. transport of dTTP into mitochondria
   dTTP(4-) [cytoplasm] => dTTP(4-) [mitochondrion]

35. transport of ferrous iron into blood
   iron(3+) [cytoplasm] => iron(3+) [extracellular space]
   Genes: HGNC:10909

36. glycerol-3-phopshate transport, cytoplasm
   sn-glycerol 3-phosphate(2-) [mitochondrion] <=> sn-glycerol 3-phosphate(2-) [cytoplasm]

37. glycerol 3-phosphate transport
   sn-glycerol 3-phosphate(2-) [extracellular space] <=> sn-glycerol 3-phosphate(2-) [cytoplasm]

38. KHte
   H+ [cytoplasm] + potassium(1+) [extracellular space] <=> H+ [extracellular space] + potassium(1+) [cytoplasm]

39. release of heme into the blood
   ferroheme b [cytoplasm] => ferroheme b [extracellular space]

40. diffusion of putriscine into the endothelial cells
   1,4-butanediammonium [extracellular space] <=> 1,4-butanediammonium [cytoplasm]

41. SPMTDe
   spermidine(3+) [extracellular space] <=> spermidine(3+) [cytoplasm]

42. Transport of 3-methyl-2-oxopentanoate
   3-methyl-2-oxovalerate [extracellular space] <=> 3-methyl-2-oxovalerate [cytoplasm]

43. Transport of L-malate
   (S)-malate(2-) [extracellular space] <=> (S)-malate(2-) [cytoplasm]

44. Fumarate transport
   fumarate(2-) [extracellular space] <=> fumarate(2-) [cytoplasm]

45. Xanthosine 5-phosphate transport
   5'-xanthylate(2-) [extracellular space] <=> 5'-xanthylate(2-) [cytoplasm]

46. dCMP transport
   dCMP(2-) [extracellular space] <=> dCMP(2-) [cytoplasm]

47. DNA component of biomass
   0.941643 dATP(4-) [nucleus] + 0.674429 dCTP [nucleus] + 0.707 dGTP [nucleus] + 0.935071 dTTP(4-) [nucleus] => DNA component of biomass [cytoplasm]

48. arachidate transport
   arachidate [extracellular space] + ATP(4-) [cytoplasm] + coenzyme A(4-) [cytoplasm] => AMP(2-) [cytoplasm] + icosanoyl-CoA [cytoplasm] + diphosphate(3-) [cytoplasm]
   Genes: HGNC:10995 or HGNC:10996 or HGNC:10997 or HGNC:10998

49. cysteine transport by SNAT4
   L-cysteine [extracellular space] + sodium(1+) [extracellular space] <=> L-cysteine [cytoplasm] + sodium(1+) [cytoplasm]
   Genes: HGNC:14679

50. methionine transport by B0AT2
   L-methionine [extracellular space] + sodium(1+) [extracellular space] <=> L-methionine [cytoplasm] + sodium(1+) [cytoplasm]
   Genes: HGNC:14679

51. hexadecanoate transport by FAT
   palmitate [extracellular space] => palmitate [cytoplasm]
   Genes: HGNC:1663 or HGNC:4433

52. lignocerate transport by FAT
   lignocerate [extracellular space] => lignocerate [cytoplasm]
   Genes: HGNC:1663 or HGNC:4433

53. octadecanoate tranport by FAT
   stearate [extracellular space] => stearate [cytoplasm]
   Genes: HGNC:1663 or HGNC:4433

54. stearate transport
   ATP(4-) [cytoplasm] + coenzyme A(4-) [cytoplasm] + stearate [extracellular space] => AMP(2-) [cytoplasm] + diphosphate(3-) [cytoplasm] + stearoyl-CoA(4-) [cytoplasm]
   Genes: HGNC:10995 or HGNC:10996 or HGNC:10997 or HGNC:10998 or HGNC:11000

55. octadecenoate transport
   ATP(4-) [cytoplasm] + coenzyme A(4-) [cytoplasm] + oleate [extracellular space] => AMP(2-) [cytoplasm] + oleoyl-CoA(4-) [cytoplasm] + diphosphate(3-) [cytoplasm]
   Genes: HGNC:10995 or HGNC:10998

56. hexanoate transport via diffusion
   hexanoate [extracellular space] <=> hexanoate [cytoplasm]

57. C160 transport into the mitochondria
   O-hexanoylcarnitine [cytoplasm] => O-hexanoylcarnitine [mitochondrion]
   Genes: HGNC:1421

58. C160 transport into the mitochondria
   O-decanoylcarnitine [cytoplasm] => O-decanoylcarnitine [mitochondrion]
   Genes: HGNC:1421

59. transport into the mitochondria (carnitine)
   O-lauroyl-L-carnitine [cytoplasm] => O-lauroyl-L-carnitine [mitochondrion]
   Genes: HGNC:1421

Genes: HGNC:11057, HGNC:11060, HGNC:11061, HGNC:14679, HGNC:10986, HGNC:10996, HGNC:10980, HGNC:3791, HGNC:3793, HGNC:3795, HGNC:1421, HGNC:10995, HGNC:10997, HGNC:10998, HGNC:11000, HGNC:30521, HGNC:10909, HGNC:1663, HGNC:4433